Glycerolipid and Glycerophospholipid Metabolism in Bacteria in an organism or community that the file does not name
Subsystem of MEint3864Balanced (celawson87/reverseEcology), a genome-scale metabolic model of an organism or community that the file does not name. It holds 13 reactions and 3 genes.

1. isoheptadecanoyl-CDPdiacylglycerol:sn-glycerol-3-phosphate 3-phosphatidyltransferase (rxn10259), EC 2.7.8.5
   CDP-1,2-diisoheptadecanoylglycerol + Glycerol-3-phosphate ⇌ Diisoheptadecanoylphosphatidylglycerophosphate + CMP  (cytoplasm)
   Genes: kb|g.236119.CDS.108 or kb|g.236119.CDS.711 or kb|g.236119.CDS.160

2. Phosphatidylglycerol synthase (n-C16:0) (rxn09111), EC 2.7.8.5
   Glycerol-3-phosphate + CDP-1,2-dihexadecanoylglycerol ⇌ CMP + Phosphatidylglycerophosphate dihexadecanoyl  (cytoplasm)
   Genes: kb|g.236119.CDS.108 or kb|g.236119.CDS.711 or kb|g.236119.CDS.160

3. anteisopentadecanoyl-CDPdiacylglycerol:sn-glycerol-3-phosphate 3-phosphatidyltransferase (rxn10263), EC 2.7.8.5
   Glycerol-3-phosphate + CDP-1,2-dianteisopentadecanoylglycerol ⇌ CMP + Dianteisopentadecanoylphosphatidylglycerophosphate  (cytoplasm)
   Genes: kb|g.236119.CDS.108 or kb|g.236119.CDS.711 or kb|g.236119.CDS.160

4. Phosphatidylglycerol synthase (n-C18:1) (rxn09114), EC 2.7.8.5
   Glycerol-3-phosphate + CDP-1,2-dioctadec-11-enoylglycerol ⇌ CMP + Phosphatidylglycerophosphate dioctadec-11-enoyl  (cytoplasm)
   Genes: kb|g.236119.CDS.108 or kb|g.236119.CDS.711 or kb|g.236119.CDS.160

5. Phosphatidylglycerol synthase (n-C14:1) (rxn09110), EC 2.7.8.5
   Glycerol-3-phosphate + CDP-1,2-ditetradec-7-enoylglycerol ⇌ CMP + Phosphatidylglycerophosphate ditetradec-7-enoyl  (cytoplasm)
   Genes: kb|g.236119.CDS.108 or kb|g.236119.CDS.711 or kb|g.236119.CDS.160

6. Phosphatidylglycerol synthase (n-C18:0) (rxn09113), EC 2.7.8.5
   Glycerol-3-phosphate + CDP-1,2-dioctadecanoylglycerol ⇌ CMP + Phosphatidylglycerophosphate dioctadecanoyl  (cytoplasm)
   Genes: kb|g.236119.CDS.108 or kb|g.236119.CDS.711 or kb|g.236119.CDS.160

7. isohexadecanoyl-CDPdiacylglycerol:sn-glycerol-3-phosphate 3-phosphatidyltransferase (rxn10264), EC 2.7.8.5
   Glycerol-3-phosphate + CDP-1,2-diisohexadecanoylglycerol ⇌ CMP + Diisohexadecanoylphosphatidylglycerophosphate  (cytoplasm)
   Genes: kb|g.236119.CDS.108 or kb|g.236119.CDS.711 or kb|g.236119.CDS.160

8. Phosphatidylglycerol synthase (n-C12:0) (rxn09108), EC 2.7.8.5
   Glycerol-3-phosphate + CDP-1,2-didodecanoylglycerol ⇌ CMP + Phosphatidylglycerophosphate didodecanoyl  (cytoplasm)
   Genes: kb|g.236119.CDS.108 or kb|g.236119.CDS.711 or kb|g.236119.CDS.160

9. isotetradecanoyl-CDPdiacylglycerol:sn-glycerol-3-phosphate 3-phosphatidyltransferase (rxn10261), EC 2.7.8.5
   Glycerol-3-phosphate + CDP-1,2-diisotetradecanoylglycerol ⇌ CMP + Diisotetradecanoylphosphatidylglycerophosphate  (cytoplasm)
   Genes: kb|g.236119.CDS.108 or kb|g.236119.CDS.711 or kb|g.236119.CDS.160

10. Phosphatidylglycerol synthase (n-C16:1) (rxn09112), EC 2.7.8.5
   Glycerol-3-phosphate + CDP-1,2-dihexadec-9-enoylglycerol ⇌ CMP + Phosphatidylglycerophosphate dihexadec-9-enoyl  (cytoplasm)
   Genes: kb|g.236119.CDS.108 or kb|g.236119.CDS.711 or kb|g.236119.CDS.160

11. Phosphatidylglycerol synthase (n-C14:0) (rxn09109), EC 2.7.8.5
   Glycerol-3-phosphate + CDP-1,2-ditetradecanoylglycerol ⇌ CMP + Phosphatidylglycerophosphate ditetradecanoyl  (cytoplasm)
   Genes: kb|g.236119.CDS.108 or kb|g.236119.CDS.711 or kb|g.236119.CDS.160

12. isopentadecanoyl-CDPdiacylglycerol:sn-glycerol-3-phosphate 3-phosphatidyltransferase (rxn10262), EC 2.7.8.5
   Glycerol-3-phosphate + CDP-1,2-diisopentadecanoylglycerol ⇌ CMP + Diisopentadecanoylphosphatidylglycerophosphate  (cytoplasm)
   Genes: kb|g.236119.CDS.108 or kb|g.236119.CDS.711 or kb|g.236119.CDS.160

13. anteisoheptadecanoyl-CDPdiacylglycerol:sn-glycerol-3-phosphate 3-phosphatidyltransferase (rxn10260), EC 2.7.8.5
   Glycerol-3-phosphate + CDP-1,2-dianteisoheptadecanoylglycerol ⇌ CMP + Dianteisoheptadecanoylphosphatidylglycerophosphate  (cytoplasm)
   Genes: kb|g.236119.CDS.108 or kb|g.236119.CDS.711 or kb|g.236119.CDS.160

Genes: kb|g.236119.CDS.108, kb|g.236119.CDS.711, kb|g.236119.CDS.160